# Peroxisome - Shewanella sp. LC6
KEGG pathway shen04146
Organism: Shewanella sp. LC6 (Prokaryotes > Bacteria > other Gammaproteobacteria > Alteromonadales)
Genes are placed on KEGG's reference pathway by orthology. The organism may not use every step.
Only part of this genome's gene assignments is listed here.
Class: Cellular Processes > Transport and catabolism

Peroxisomes are essential organelles that play a key role in redox signalling and lipid homeostasis. They contribute to many crucial metabolic processes such as fatty acid oxidation, biosynthesis of ether lipids and free radical detoxification. The biogenesis of peroxisomes starts with the early peroxins PEX3, PEX16 and PEX19 and proceeds via several steps. The import of membrane proteins into peroxisomes needs PEX19 for recognition, targeting and insertion via docking at PEX3. Matrix proteins in the cytosol are recognized by peroxisomal targeting signals (PTS) and transported to the docking complex at the peroxisomal membrane. Peroxisomes' deficiencies lead to severe and often fatal inherited peroxisomal disorders (PD). PDs are usually classified in two groups. The first group is disorders of peroxisome biogenesis which include Zellweger syndrome, and the second group is single peroxisomal enzyme deficiencies.

## Genes
* sodB (FJD32_008790): superoxide dismutase, Fe-Mn family [K04564; EC 1.15.1.1]
